ABC transporters - Serratia marcescens SM39
KEGG pathway smar02010
Organism: Serratia marcescens SM39 (Prokaryotes > Bacteria > Enterobacteria > Serratia)
Genes are placed on KEGG's reference pathway by orthology. The organism may not use every step.
Class: Environmental Information Processing > Membrane transport

[Interactions and regulation (reference wiring, genes placed by orthology)]
- Sulfate/Thiosulfate is linked to the complex of cysA + cysW + cysU + cysP (relation type not given).
- Orthophosphate is linked to the complex of pstB/SM39_3148 [pstB] + pstA/SM39_3149 [pstA] + pstC/SM39_3150 [pstC] + pstS/SM39_0360 [pstS] (relation type not given).
- Nitrate/Nitrite/Cyanate is linked to the complex of SM39_1880 [nrtC] + SM39_1879 [nrtB] + SM39_1878 [nrtA] (relation type not given).
- L-Lysine/L-Arginine/L-Ornithine is linked to the complex of SM39_0797 [argT] + hisQ + hisM + hisP (relation type not given).
- L-Glutamine is linked to the complex of glnQ + glnP + glnH (relation type not given).
- Orthophosphoric monoester is linked to the complex of SM39_0845 [phnC] + SM39_0847 [phnE]/SM39_0848 [phnE] + SM39_0846 [phnD] (relation type not given).
- L-Histidine is linked to the complex of hisP + hisQ + hisM + hisJ/SM39_2767 [hisJ] (relation type not given).
- Lipopolysaccharide is linked to the complex of wzt + wzm (relation type not given).
- Taurine is linked to the complex of tauB + tauC + tauA (relation type not given).
- Alkanesulfonate is linked to the complex of ssuB + ssuC + ssuA (relation type not given).
- 4-Amino-5-hydroxymethyl-2-methylpyrimidine/N-Formyl-4-amino-5-aminomethyl-2-methylpyrimidine is linked to the complex of SM39_2622 [thiZ] + SM39_2623 [thiX] + SM39_2624 [thiY] (relation type not given).
- L-Arginine is linked to the complex of artP + artQ + artM + artI + artJ (relation type not given).
- L-Glutamate/L-Aspartate is linked to the complex of gltL + gltJ + gltK + gltI (relation type not given).
- Spermidine/Putrescine is linked to the complex of potA + potB + potC + potD (relation type not given).
- Thiamine is linked to the complex of thiQ + thiP + tbpA (relation type not given).
- Fe3+ is linked to the complex of afcU/fbpC/SM39_3542 [afuC] + fbpB/SM39_3543 [afuB]/SM39_0756 [afuB] + fbpA/SM39_3544 [afuA]/SM39_0757 [afuA] (relation type not given).
- Molybdate is linked to the complex of modF + modC + modB + modA/SM39_0807 [modA]/SM39_2736 [modA] (relation type not given).
- L-Cystine is linked to the complex of SM39_2390 [tcyC] + SM39_2391 [tcyB] + fliY (relation type not given).
- Lipoprotein is linked to the complex of lolD + lolC/lolE (relation type not given).
- Putrescine is linked to the complex of potI + potG + potF + potH (relation type not given).
- 2-Aminoethylphosphonate is linked to the complex of phnV + phnT + phnS + phnU (relation type not given).
- Lipopolysaccharide is linked to the complex of lptB + SM39_2751 [lptG]/SM39_4835 [lptG] + SM39_2750 [lptF]/SM39_4834 [lptF] (relation type not given).
- Heme is linked to the complex of ccmA + ccmB + ccmC (relation type not given).
- Maltose/Maltodextrin is linked to the complex of malK + malG + malF + malE (relation type not given).
- Betaine/Choline/L-Proline is linked to the complex of proV + proW + proX (relation type not given).
- Betaine/Choline/L-Proline is linked to the complex of SM39_0882 [opuA]/SM39_1741 [opuA] + SM39_0881 [opuBD] group (SM39_0881 [opuBD], SM39_0883 [opuBD], SM39_1742 [opuBD], SM39_1744 [opuBD]) + SM39_0880 [opuC]/SM39_1743 [opuC] (relation type not given).
- Galactose oligosaccharide/Cyclomaltodextrin/Maltodextrin is linked to malK (relation type not given).
- L-Valine/L-Leucine/L-Isoleucine is linked to the complex of livF1/SM39_1984 [livF]/SM39_2726 [livF] + livG1/SM39_1983 [livG]/SM39_2727 [livG] + livM1/SM39_1982 [livM]/SM39_2728 [livM] + livH1/SM39_1981 [livH]/SM39_2729 [livH] + livK/SM39_1985 [livK]/SM39_2730 [livK] (relation type not given).
- Mannitol/D-Sorbitol is linked to malK (relation type not given).
- D-Methionine is linked to the complex of metN/SM39_0838 [metN] + metI/SM39_0837 [metI] + metQ group (metQ, nlpA, SM39_1440 [metQ], SM39_0836 [metQ]) (relation type not given).
- Urea is linked to the complex of SM39_0858 [urtE]/SM39_0734 [urtE] + SM39_0857 [urtD] + SM39_0856 [urtC] + SM39_0855 [urtB] + SM39_0854 [urtA] (relation type not given).
- Oligopeptide is linked to the complex of oppF + oppD + oppC + oppB + mppA group (mppA, oppA, SM39_1964 [oppA], SM39_2174 [oppA]) (relation type not given).
- Dipeptide/Heme/5-Aminolevulinate is linked to the complex of dppF + dppD + dppC + dppB + dppA/SM39_0296 [dppA] (relation type not given).
- alpha,alpha-Trehalose/Maltose is linked to malK (relation type not given).
- Glutathione is linked to the complex of gsiA + gsiD + gsiC + gsiB (relation type not given).
- Phospholipid is linked to the complex of SM39_3817 [mlaF] + SM39_3816 [mlaE] + SM39_3814 [mlaC] + SM39_3815 [mlaD] + SM39_3813 [mlaB] (relation type not given).
- Vitamin B12 is linked to the complex of btuD + btuC + btuF (relation type not given).
- Coelichelin/Fe-enterobactin is linked to the complex of fepB + fepD + fepC + fepG (relation type not given).
- Fe(III)hydroxamate is linked to the complex of fhuD + fhuB + fhuC (relation type not given).
- Zinc cation is linked to the complex of znuC + znuB + znuA (relation type not given).
- Fe2+/Manganese is linked to the complex of SM39_1591 [sitB] + SM39_1589 [sitD] + SM39_1590 [sitC] + SM39_1592 [sitA] (relation type not given).
- Methyl beta-D-galactoside is linked to the complex of mglA + mglC + mglB (relation type not given).
- AI-2/D-Ribose/D-Xylose is linked to the complex of rbsA/SM39_2762 [rbsA] + rbsC/SM39_2761 [rbsC] + rbsB/SM39_2763 [rbsB] (relation type not given).
- Erythritol is linked to the complex of SM39_2095 [eryE] + SM39_2094 [eryF] + SM39_2097 [eryG] (relation type not given).
- Xylitol is linked to the complex of SM39_2160 [xltA] + SM39_2161 [xltB] + SM39_2162 [xltC] (relation type not given).
- sn-Glycerol 3-phosphate is linked to the complex of ugpC + ugpE + ugpA + ugpB (relation type not given).
- myo-Inositol is linked to the complex of SM39_1432 [inositol transport system ATP-binding protein] + SM39_1433 [inositol transport system permease protein] + SM39_1431 [inositol transport system substrate-binding protein]/SM39_1434 [inositol transport system substrate-binding protein] (relation type not given).

[Genes]
- cysP (SM39_3069): thiosulfate transporter subunit [K02048]
- sbp (SM39_4616): sulfate transporter subunit [K23163]
- cysU (SM39_3068): sulfate/thiosulfate transporter subunit [K02046]
- cysW (SM39_3067): sulphate ABC transporter, permease protein [K02047]
- cysA (SM39_3066): sulfate/thiosulfate transporter subunit [K02045; EC 7.3.2.3]
- SM39_1878: nitrate-binding proteint [K15576]
- SM39_1879: putative nitrate ABC transporter, permease protein [K15577]
- SM39_1880: putative nitrate ABC transporter [K15578; EC 7.3.2.4]
- tauA (SM39_4021): taurine transporter subunit [K15551]
- tauC (SM39_4019): taurine ABC transporter, permease protein [K15552]
- tauB (SM39_4020): taurine ABC transporter, ATP-binding protein [K10831; EC 7.6.2.7]
- ssuA (SM39_1192): putative aliphatic sulfonates ABC transporter, substrate-binding protein [K15553]
- ssuC (SM39_1190): putative aliphatic sulfonates ABC transporter, permease protein [K15554]
- ssuB (SM39_1189): alkanesulfonate transporter subunit [K15555; EC 7.6.2.14]
- SM39_2624: ABC transporter, substrate-binding protein [K15598]
- SM39_2623: ABC transporter, permease protein [K15599]
- SM39_2622: ABC transporter, ATP-binding protein [K15600]
- SM39_0807: putative exported protein [K02020]
- modA (SM39_0721): molybdate transporter subunit [K02020]
- SM39_2736: putative exported protein [K02020]
- modB (SM39_0722): molybdate transporter subunit [K02018]
- modC (SM39_0723): molybdate transporter subunit [K02017; EC 7.3.2.5]
- modF (SM39_0713): fused molybdate transporter subunits of ABC superfamily: ATP-binding components [K05776]
- SM39_3544: ABC transporter, substrate-binding protein [K02012]
- SM39_0757: putative ferric ABC transporter, solute-binding protein [K02012]
- fbpA (SM39_1967): iron(III) ABC transporter, substrate-binding protein [K02012]
- SM39_3543: ABC transporter, permease protein [K02011]
- SM39_0756: putative ferric ABC transporter, permease protein [K02011]
- fbpB (SM39_1968): iron(III) ABC transporter, permease protein [K02011]
- SM39_3542: ABC transporter, ATP-binding protein [K02010; EC 7.2.2.7]
- afcU (SM39_0755): predicted ferric transporter subunit [K02010; EC 7.2.2.7]
- fbpC (SM39_1969): iron(III) ABC transporter, ATP-binding protein [K02010; EC 7.2.2.7]
- tbpA (SM39_0051): thiamin transporter subunit [K02064]
- thiP (SM39_0050): fused thiamin transporter subunits of ABC superfamily: membrane components [K02063]
- thiQ (SM39_0049): thiamin transporter subunit [K02062; EC 7.6.2.15]
- potD (SM39_1481): polyamine transporter subunit [K11069]
- potC (SM39_1485): polyamine transporter subunit [K11070]
- potB (SM39_1486): spermidine/putrescine ABC transporter, permease protein [K11071]
- potA (SM39_1487): polyamine transporter subunit [K11072; EC 7.6.2.11]
- potF (SM39_1105): putrescine transporter subunit: periplasmic-binding component of ABC superfamily [K11073]
- potI (SM39_1108): putrescine ABC transporter, permease protein [K11074]
- potH (SM39_1107): putrescine transporter subunit: membrane component of ABC superfamily [K11075]
- potG (SM39_1106): putrescine transporter subunit: ATP-binding component of ABC superfamily [K11076; EC 7.6.2.16]
- phnS (SM39_1579): 2-aminoethylphosphonate ABC transporter, substrate-binding protein [K11081]
- phnV (SM39_1576): putative 2-aminoethylphosphonate ABC transporter, permease protein [K11082]
- phnU (SM39_1577): putative 2-aminoethylphosphonate ABC transporter, permease protein [K11083]
- phnT (SM39_1578): 2-aminoethylphosphonate ABC transporter, ATP-binding protein [K11084]
- proX (SM39_3336): glycine betaine transporter subunit [K02002]
- proW (SM39_3335): glycine betaine transporter subunit [K02001]
- proV (SM39_3334): glycine betaine transporter subunit [K02000; EC 7.6.2.9]
- SM39_0880: predicted transporter subunit: periplasmic-binding component of ABC superfamily [K05845]
- SM39_1743: putative glycine betaine/carnitine/choline ABC transporter, substrate-binding protein [K05845]
- SM39_0881: ABC transporter, permease protein [K05846]
- SM39_0883: ABC transporter, permease protein [K05846]
- SM39_1742: putative glycine betaine/carnitine/choline ABC transporter, permease protein [K05846]
- SM39_1744: putative glycine betaine/carnitine/choline ABC transporter, permease protein [K05846]
- SM39_0882: ABC transporter, ATP-binding protein [K05847; EC 7.6.2.9]
- SM39_1741: putative glycine betaine/carnitine/choline ABC transporter, ATP-binding protein [K05847; EC 7.6.2.9]
- malE (SM39_3926): maltose transporter subunit [K10108]
- malF (SM39_3927): maltose transport system permease protein [K10109]
- malG (SM39_3928): maltose transport system permease protein [K10110]
- malK (SM39_3924): maltose/maltodextrin import ABC transporter, ATP-binding protein [K10111; EC 7.5.2.-]
- SM39_3814: putative toluene tolerance protein [K07323]
- SM39_3815: mammalian cell entry domain-containing protein [K02067]
- SM39_3816: putative membrane protein [K02066]
- SM39_3813: putative anti-sigma factor antagonist [K07122]
- SM39_3817: ABC transporter, ATP-binding protein [K02065]
- SM39_2763: putative ribose ABC transporter, substrate-binding protein [K10439]
- rbsB (SM39_4494): D-ribose transporter subunit [K10439]
- SM39_2761: putative ribose ABC transporter, permease protein [K10440]
- rbsC (SM39_4493): ribose ABC transporter, permease protein [K10440]
- SM39_2762: putative ribose ABC transporter, ATP-binding protein [K10441; EC 7.5.2.7]
- rbsA (SM39_4492): ribose ABC transporter, ATP-binding protein [K10441; EC 7.5.2.7]
- rbsD (SM39_4491): predicted cytoplasmic sugar-binding protein [K06726; EC 5.4.99.62]
- mglB (SM39_0997): methyl-galactoside transporter subunit [K10540]
- mglC (SM39_0999): methyl-galactoside transporter subunit [K10541]
- mglA (SM39_0998): fused methyl-galactoside transporter subunits of ABC superfamily: ATP-binding components [K10542; EC 7.5.2.11]
- SM39_2097: sugar ABC transporter, substrate-binding protein [K17202]
- SM39_2094: sugar ABC transporter, permease protein [K17203]
- SM39_2095: sugar ABC transporter, ATP-binding protein [K17204]
- SM39_2162: putative sugar ABC transporter, substrate-binding protein [K17205]
- SM39_2161: putative sugar ABC transporter, permease protein [K17206]
- SM39_2160: putative sugar ABC transporter, ATP-binding protein [K17207]
- SM39_1431: ABC transporter, substrate-binding protein [K17213]
- SM39_1434: ABC transporter, substrate-binding protein [K17213]
- SM39_1433: ABC transporter, permease protein [K17214]
- SM39_1432: ABC transporter, ATP-binding protein [K17215]
- ugpB (SM39_4274): glycerol-3-phosphate transporter subunit [K05813]
- ugpA (SM39_4273): sn-glycerol-3-phosphate ABC transporter, permease protein [K05814]
- ugpE (SM39_4272): sn-glycerol-3-phosphate ABC transporter, permease protein [K05815]
- ugpC (SM39_4271): sn-glycerol-3-phosphate ABC transporter, ATP-binding protein [K05816; EC 7.6.2.10]
- pstS (SM39_4468): phosphate transporter subunit [K02040]
- SM39_0360: putative phosphate binding ABC-transport protein [K02040]
- pstC (SM39_4467): phosphate transporter subunit [K02037]
- SM39_3150: putative phosphate ABC transporter, permease protein [K02037]
- pstA (SM39_4466): phosphate transporter subunit [K02038]
- SM39_3149: putative phosphate ABC transporter, permease protein [K02038]
- pstB (SM39_4465): phosphate transporter subunit [K02036; EC 7.3.2.1]
- SM39_3148: phosphate ABC transporter, ATP-binding protein [K02036; EC 7.3.2.1]
- SM39_0846: ABC transporter, substrate-binding protein [K02044]
- SM39_0847: ABC transporter, permease protein [K02042]
- SM39_0848: ABC transporter, permease protein [K02042]
- SM39_0845: ABC transporter, ATP-binding protein [K02041; EC 7.3.2.2]
- SM39_0797: putative extracellular solute-binding protein [K10013]
- hisM (SM39_2926): histidine ABC transporter, permease protein [K10015]
- hisQ (SM39_2927): histidine ABC transporter, permease protein [K10016]
- hisP (SM39_2925): histidine ABC transporter, ATP-binding protein [K10017; EC 7.4.2.1]
- hisJ (SM39_2928): histidine ABC transporter, substrate-binding protein [K10014]
- SM39_2767: lysine/arginine/ornithine transporter subunit [K10014]
- glnH (SM39_0920): glutamine transporter subunit [K10036]
- glnP (SM39_0919): glutamine transporter subunit [K10037]
- glnQ (SM39_0918): glutamine transporter subunit [K10038; EC 7.4.2.1]
- artJ (SM39_1113): arginine transporter subunit [K09996]
- artI (SM39_1116): arginine transporter subunit [K09997]
- artM (SM39_1114): arginine transporter subunit [K09998]
- artQ (SM39_1115): arginine transporter subunit [K09999]
- artP (SM39_1117): arginine transporter subunit [K10000; EC 7.4.2.1]
- gltI (SM39_0632): glutamate and aspartate transporter subunit [K10001]
- gltK (SM39_0630): glutamate and aspartate transporter subunit [K10002]
- gltJ (SM39_0631): glutamate and aspartate transporter subunit [K10003]
- gltL (SM39_0629): glutamate and aspartate transporter subunit [K10004; EC 7.4.2.1]
- fliY (SM39_2392): cystine ABC transporter, substrate-binding protein [K02424]
- SM39_2391: cystine ABC transporter, permease protein [K10009]
- SM39_2390: cystine ABC-transporter, ATP-binding protein [K10010; EC 7.4.2.1]
- livK (SM39_4280): leucine/isoleucine/valine transporter subunit [K01999]
- SM39_1985: ABC transporter, substrate-binding protein [K01999]
- SM39_2730: ABC transporter, substrate-binding protein [K01999]
- livH1 (SM39_4279): leucine/isoleucine/valine transporter subunit [K01997]
- SM39_1981: ABC transporter, permease protein [K01997]
- SM39_2729: leucine/isoleucine/valine transporter subunit [K01997]
- livM1 (SM39_4278): leucine/isoleucine/valine transporter subunit [K01998]
- SM39_1982: ABC transporter, permease protein [K01998]
- SM39_2728: leucine/isoleucine/valine transporter subunit [K01998]
- livG1 (SM39_4277): leucine/isoleucine/valine transporter subunit [K01995]
- SM39_1983: ABC transporter, ATP-binding protein [K01995]
- SM39_2727: leucine/isoleucine/valine transporter subunit [K01995]
- livF1 (SM39_4276): leucine/isoleucine/valine transporter subunit [K01996]
- SM39_1984: ABC transporter, ATP-binding protein [K01996]
- SM39_2726: leucine/isoleucine/valine transporter subunit [K01996]
- SM39_1440: putative amino acid ABC transporter, substrate-binding lipoprotein [K02073]
- SM39_0836: putative ABC transporter, substrate-binding protein [K02073]
- metQ (SM39_3354): D-methionine ABC transporter, substrate-binding lipoprotein [K02073]
- nlpA (SM39_0781): cytoplasmic membrane lipoprotein-28 [K02073]
- SM39_0837: ABC transporter, permease protein [K02072]
- metI (SM39_3353): D-methionine ABC transporter, permease protein [K02072]
- SM39_0838: ABC transporter, ATP-binding protein [K02071]
- metN (SM39_3352): D-methionine ABC transporter, ATP-binding protein [K02071]
- SM39_0854: putative ABC transporter, substrate-binding protein [K11959]
- SM39_0855: ABC transporter, permease protein [K11960]
- SM39_0856: ABC transporter, permease protein [K11961]
- SM39_0857: ABC transporter, ATP-binding subunit [K11962]
- SM39_0858: ABC transporter, ATP-binding subunit [K11963]
- SM39_0734: putative ABC transporter, ATP-binding protein [K11963]
- mppA (SM39_2044): periplasmic murein peptide-binding protein [K15580]
- SM39_1964: putative oligopeptide transporter [K15580]
- oppA (SM39_2173): oligopeptide ABC transporter, substrate-binding protein [K15580]
- SM39_2174: oligopeptide ABC transporter, substrate-binding protein [K15580]
- oppB (SM39_2172): oligopeptide transporter subunit [K15581]
- oppC (SM39_2171): oligopeptide transporter subunit [K15582]
- oppD (SM39_2170): oligopeptide transporter subunit [K15583]
- oppF (SM39_2169): oligopeptide ABC transporter, ATP-binding protein [K10823]
- dppA (SM39_4363): dipeptide transporter [K12368]
- dppA (SM39_3044): periplasmic dipeptide transport protein precursor [K12368]
- SM39_0296: dipeptide transporter [K12368]
- dppB (SM39_4362): dipeptide transporter [K12369]
- dppC (SM39_4361): dipeptide transporter [K12370]
- dppD (SM39_4360): dipeptide ABC transporter, ATP-binding protein [K12371]
- dppF (SM39_4359): dipeptide ABC transporter, ATP-binding protein [K12372]
- sapA (SM39_2060): predicted antimicrobial peptide transporter subunit [K19226]
- sapB (SM39_2061): peptide ABC transporter, permease protein [K19227]
- sapC (SM39_2062): peptide ABC transporter, permease protein [K19228]
- sapD (SM39_2063): peptide ABC transporter, ATP-binding protein [K19229]
- sapF (SM39_2064): predicted antimicrobial peptide transporter subunit [K19230]
- gsiB (SM39_0985): predicted peptide transporter subunit: periplasmic-binding component of ABC superfamily [K13889]
- gsiC (SM39_0986): ABC transporter, permease protein [K13890]
- gsiD (SM39_0987): predicted peptide transporter subunit: membrane component of ABC superfamily [K13891]
- gsiA (SM39_0984): ABC transporter, ATP-binding protein [K13892]
- SM39_2812: ABC transporter, substrate-binding protein [K13893]
- SM39_2813: ABC transporter, permease protein [K13894]
- SM39_2816: ABC transporter, ATP-binding protein [K13896]
- fepB (SM39_3038): ferric siderophore ABC transporter, substrate-binding protein [K23185]
- fepD (SM39_3039): ferric siderophore ABC transporter, permease protein [K23186]
- fepG (SM39_3040): ferric siderophore ABC transporter, permease protein [K23187]
- fepC (SM39_3041): ferric siderophore ABC transporter, ATP-binding protein [K23188; EC 7.2.2.17, 7.2.2.-]
- fhuD (SM39_3572): ferrichrome ABC transporter, substrate-binding protein [K23227]
- fhuB (SM39_3571): ferrichrome ABC transporter, permease protein [K23228]
- fhuC (SM39_3573): ferrichrome ABC transporter, ATP-binding protein [K10829; EC 7.2.2.16]
- btuF (SM39_0101): vitamin B12 transporter subunit: periplasmic-binding component of ABC superfamily [K06858]
- btuC (SM39_1612): vitamin B12 transport system permease [K06073]
- btuD (SM39_1614): vitamin B12 ABC transporter, ATP-binding protein [K06074; EC 7.6.2.8]
- znuA (SM39_2247): zinc transporter subunit: periplasmic-binding component of ABC superfamily [K09815]
- znuB (SM39_2249): high-affinity zinc uptake ABC transporter, permease protein [K09816]
- znuC (SM39_2248): zinc transporter subunit: ATP-binding component of ABC superfamily [K09817; EC 7.2.2.20]
- SM39_1592: chelated iron ABC transporter, substrate-binding protein [K11604]
- SM39_1590: chelated iron ABC transporter, permease protein [K11605]
- SM39_1589: chelated iron ABC transporter, permease protein [K11606]
- SM39_1591: chelated iron ABC transporter, ATP-binding protein [K11607]
- wzm (SM39_1039): O-antigen ABC transporter permease [K09690]
- wzt (SM39_1040): O-antigen export system ATP-binding protein [K09691; EC 7.5.2.14]
- lolC (SM39_1476): lipoprotein-releasing ABC transporter, permease protein [K09808]
- lolE (SM39_1478): lipoprotein-releasing ABC transporter, permease protein [K09808]
- lolD (SM39_1477): lipoprotein-releasing ABC transporter, ATP-binding protein [K09810; EC 7.6.2.-]
- ccmD (SM39_2985): cytochrome C biogenesis protein CcmD [K02196]
- ccmC (SM39_2986): heme exporter protein C [K02195]
- ccmB (SM39_2987): cytochrome C biogenesis protein CcmB [K02194]
- ccmA (SM39_2988): cytochrome C biogenesis protein CcmA [K02193; EC 7.6.2.5]
- SM39_2750: putative permease [K07091]
- SM39_4834: putative permease [K07091]
- SM39_2751: putative permease [K11720]
- SM39_4835: putative permease [K11720]
- lptB (SM39_3824): ABC transporter, ATP-binding protein [K06861; EC 7.5.2.5]
- ftsX (SM39_4285): cell division protein [K09811]
- ftsE (SM39_4286): cell division ATP-binding protein [K09812]
- msbA (SM39_1166): fused lipid transporter subunits of ABC superfamily: membrane component/ATP-binding component [K11085; EC 7.5.2.6]
- smdA (SM39_0414): multidrug efflux pump SmdA [K18889]
- smdB (SM39_0415): multidrug efflux pump SmdB [K18890]
- SM39_1756: putative ABC transporter protein [K13409]
- SM39_1782: putative ABC transporter protein [K13409]
- SM39_3462: ABC transporter, ATP-binding/permease protein [K24821]
- hasD (SM39_0343): heme acquisition ABC transporter, ATP-binding/permease protein [K12536]
- SM39_1032: type I secretion system ATPase LipB [K12536]
- cydC (SM39_1142): ABC transporter, ATP-binding/permease protein [K16012]
- cydD (SM39_1143): ABC transporter, ATP-binding/permease protein [K16013]
- macB (SM39_1135): macrolide-specific ABC transporter, ATP-binding/permease protein [K05685; EC 7.6.2.-]
- etsB (SM39_1330): ABC transporter, ATP-binding protein [K05685; EC 7.6.2.-]
- SM39_3446: ABC transporter, ATP-binding protein [K02471]
